A KEGG organism pathway
Organism: Novosphingobium ginsenosidimutans (Prokaryotes > Bacteria > Alphaproteobacteria > Novosphingobium)
Genes are placed on KEGG's reference pathway by orthology. The organism may not use every step.

Reaction sequence 1:
1. Acetyl-[acyl-carrier protein] + Malonyl-[acyl-carrier protein] => Acetoacetyl-[acp]. Acetyl-[acyl-carrier protein] + Malonyl-[acyl-carrier protein] <=> Acetoacetyl-[acp] + CO2 + Acyl-carrier protein (R04355, EC 2.3.1.179). Catalysed by 3-oxoacyl-[acyl-carrier-protein] synthase II: fabF (FRF71_13025).
2. Acetoacetyl-[acp] => (3R)-3-Hydroxybutanoyl-[acyl-carrier protein]. (3R)-3-Hydroxybutanoyl-[acyl-carrier protein] + NADP+ <=> Acetoacetyl-[acp] + NADPH + H+ (R04533, EC 1.1.1.100). Catalysed by 3-oxoacyl-[acyl-carrier protein] reductase: FRF71_05225, FRF71_09700, fabG (FRF71_10465), FRF71_10625, FRF71_11465.
3. (3R)-3-Hydroxybutanoyl-[acyl-carrier protein] => But-2-enoyl-[acyl-carrier protein]. (3R)-3-Hydroxybutanoyl-[acyl-carrier protein] <=> But-2-enoyl-[acyl-carrier protein] + H2O (R04428, EC 4.2.1.59). Catalysed by 3-hydroxyacyl-[acyl-carrier-protein] dehydratase: fabZ (FRF71_11705).
4. But-2-enoyl-[acyl-carrier protein] => Butyryl-[acp]. Butyryl-[acp] + NAD+ <=> But-2-enoyl-[acyl-carrier protein] + NADH + H+ (R04429, EC 1.3.1.9). Catalysed by enoyl-[acyl-carrier protein] reductase I: fabI (FRF71_06575); enoyl-[acyl-carrier protein] reductase II: FRF71_03205. Alternatively: Butyryl-[acp] + NADP+ <=> But-2-enoyl-[acyl-carrier protein] + NADPH + H+ (R04430, EC 1.3.1.10). Catalysed by enoyl-[acyl-carrier protein] reductase I: fabI.
5. Butyryl-[acp] + Malonyl-[acyl-carrier protein] => 3-Oxohexanoyl-[acp]. Butyryl-[acp] + Malonyl-[acyl-carrier protein] <=> 3-Oxohexanoyl-[acp] + CO2 + Acyl-carrier protein (R04952, EC 2.3.1.179). Catalysed by 3-oxoacyl-[acyl-carrier-protein] synthase II: fabF.
6. 3-Oxohexanoyl-[acp] => (3R)-3-Hydroxyhexanoyl-[acyl-carrier protein]. (3R)-3-Hydroxyhexanoyl-[acyl-carrier protein] + NADP+ <=> 3-Oxohexanoyl-[acp] + NADPH + H+ (R04953, EC 1.1.1.100). Catalysed by 3-oxoacyl-[acyl-carrier protein] reductase: FRF71_05225, FRF71_09700, fabG, FRF71_10625, FRF71_11465.
7. (3R)-3-Hydroxyhexanoyl-[acyl-carrier protein] => trans-Hex-2-enoyl-[acp]. (3R)-3-Hydroxyhexanoyl-[acyl-carrier protein] <=> trans-Hex-2-enoyl-[acp] + H2O (R04954, EC 4.2.1.59). Catalysed by 3-hydroxyacyl-[acyl-carrier-protein] dehydratase: fabZ.
8. trans-Hex-2-enoyl-[acp] => Hexanoyl-[acp]. Hexanoyl-[acp] + NAD+ <=> trans-Hex-2-enoyl-[acp] + NADH + H+ (R04955, EC 1.3.1.9). Catalysed by enoyl-[acyl-carrier protein] reductase I: fabI; enoyl-[acyl-carrier protein] reductase II: FRF71_03205. Alternatively: Hexanoyl-[acp] + NADP+ <=> trans-Hex-2-enoyl-[acp] + NADPH + H+ (R04956, EC 1.3.1.10). Catalysed by enoyl-[acyl-carrier protein] reductase I: fabI.
9. Hexanoyl-[acp] + Malonyl-[acyl-carrier protein] => 3-Oxooctanoyl-[acp]. Hexanoyl-[acp] + Malonyl-[acyl-carrier protein] <=> 3-Oxooctanoyl-[acp] + CO2 + Acyl-carrier protein (R04957, EC 2.3.1.179). Catalysed by 3-oxoacyl-[acyl-carrier-protein] synthase II: fabF.
10. 3-Oxooctanoyl-[acp] => (3R)-3-Hydroxyoctanoyl-[acyl-carrier protein]. (3R)-3-Hydroxyoctanoyl-[acyl-carrier protein] + NADP+ <=> 3-Oxooctanoyl-[acp] + NADPH + H+ (R04536, EC 1.1.1.100). Catalysed by 3-oxoacyl-[acyl-carrier protein] reductase: FRF71_05225, FRF71_09700, fabG, FRF71_10625, FRF71_11465.
11. (3R)-3-Hydroxyoctanoyl-[acyl-carrier protein] => trans-Oct-2-enoyl-[acp]. (3R)-3-Hydroxyoctanoyl-[acyl-carrier protein] <=> trans-Oct-2-enoyl-[acp] + H2O (R04537, EC 4.2.1.59). Catalysed by 3-hydroxyacyl-[acyl-carrier-protein] dehydratase: fabZ.
12. trans-Oct-2-enoyl-[acp] => Octanoyl-[acp]. Octanoyl-[acp] + NAD+ <=> trans-Oct-2-enoyl-[acp] + NADH + H+ (R04958, EC 1.3.1.9). Catalysed by enoyl-[acyl-carrier protein] reductase I: fabI; enoyl-[acyl-carrier protein] reductase II: FRF71_03205. Alternatively: Octanoyl-[acp] + NADP+ <=> trans-Oct-2-enoyl-[acp] + NADPH + H+ (R04959, EC 1.3.1.10). Catalysed by enoyl-[acyl-carrier protein] reductase I: fabI.
13. Octanoyl-[acp] + Malonyl-[acyl-carrier protein] => 3-Oxodecanoyl-[acp]. Octanoyl-[acp] + Malonyl-[acyl-carrier protein] <=> 3-Oxodecanoyl-[acp] + CO2 + Acyl-carrier protein (R04960, EC 2.3.1.179). Catalysed by 3-oxoacyl-[acyl-carrier-protein] synthase II: fabF.
14. 3-Oxodecanoyl-[acp] => (3R)-3-Hydroxydecanoyl-[acyl-carrier protein]. (3R)-3-Hydroxydecanoyl-[acyl-carrier protein] + NADP+ <=> 3-Oxodecanoyl-[acp] + NADPH (R04534, EC 1.1.1.100). Catalysed by 3-oxoacyl-[acyl-carrier protein] reductase: FRF71_05225, FRF71_09700, fabG, FRF71_10625, FRF71_11465.
15. (3R)-3-Hydroxydecanoyl-[acyl-carrier protein] => trans-Dec-2-enoyl-[acp]. (3R)-3-Hydroxydecanoyl-[acyl-carrier protein] <=> trans-Dec-2-enoyl-[acp] + H2O (R04535, EC 4.2.1.59). Catalysed by 3-hydroxyacyl-[acyl-carrier-protein] dehydratase: fabZ.
16. trans-Dec-2-enoyl-[acp] => Decanoyl-[acp]. Decanoyl-[acp] + NAD+ <=> trans-Dec-2-enoyl-[acp] + NADH + H+ (R04961, EC 1.3.1.9). Catalysed by enoyl-[acyl-carrier protein] reductase I: fabI; enoyl-[acyl-carrier protein] reductase II: FRF71_03205. Alternatively: Decanoyl-[acp] + NADP+ <=> trans-Dec-2-enoyl-[acp] + NADPH + H+ (R04962, EC 1.3.1.10). Catalysed by enoyl-[acyl-carrier protein] reductase I: fabI.
17. Decanoyl-[acp] + Malonyl-[acyl-carrier protein] => 3-Oxododecanoyl-[acp]. Decanoyl-[acp] + Malonyl-[acyl-carrier protein] <=> 3-Oxododecanoyl-[acp] + CO2 + Acyl-carrier protein (R04963, EC 2.3.1.179). Catalysed by 3-oxoacyl-[acyl-carrier-protein] synthase II: fabF.
18. 3-Oxododecanoyl-[acp] => (3R)-3-Hydroxydodecanoyl-[acyl-carrier protein]. (3R)-3-Hydroxydodecanoyl-[acyl-carrier protein] + NADP+ <=> 3-Oxododecanoyl-[acp] + NADPH + H+ (R04964, EC 1.1.1.100). Catalysed by 3-oxoacyl-[acyl-carrier protein] reductase: FRF71_05225, FRF71_09700, fabG, FRF71_10625, FRF71_11465.
19. (3R)-3-Hydroxydodecanoyl-[acyl-carrier protein] => trans-Dodec-2-enoyl-[acp]. (3R)-3-Hydroxydodecanoyl-[acyl-carrier protein] <=> trans-Dodec-2-enoyl-[acp] + H2O (R04965, EC 4.2.1.59). Catalysed by 3-hydroxyacyl-[acyl-carrier-protein] dehydratase: fabZ.
20. trans-Dodec-2-enoyl-[acp] => Dodecanoyl-[acyl-carrier protein]. Dodecanoyl-[acyl-carrier protein] + NAD+ <=> trans-Dodec-2-enoyl-[acp] + NADH + H+ (R04724, EC 1.3.1.9). Catalysed by enoyl-[acyl-carrier protein] reductase I: fabI; enoyl-[acyl-carrier protein] reductase II: FRF71_03205. Alternatively: Dodecanoyl-[acyl-carrier protein] + NADP+ <=> trans-Dodec-2-enoyl-[acp] + NADPH + H+ (R04725, EC 1.3.1.10). Catalysed by enoyl-[acyl-carrier protein] reductase I: fabI.
21. Dodecanoyl-[acyl-carrier protein] + Malonyl-[acyl-carrier protein] => 3-Oxotetradecanoyl-[acp]. Dodecanoyl-[acyl-carrier protein] + Malonyl-[acyl-carrier protein] <=> 3-Oxotetradecanoyl-[acp] + CO2 + Acyl-carrier protein (R04726, EC 2.3.1.179). Catalysed by 3-oxoacyl-[acyl-carrier-protein] synthase II: fabF.
22. 3-Oxotetradecanoyl-[acp] => (3R)-3-Hydroxytetradecanoyl-[acyl-carrier protein]. (3R)-3-Hydroxytetradecanoyl-[acyl-carrier protein] + NADP+ <=> 3-Oxotetradecanoyl-[acp] + NADPH + H+ (R04566, EC 1.1.1.100). Catalysed by 3-oxoacyl-[acyl-carrier protein] reductase: FRF71_05225, FRF71_09700, fabG, FRF71_10625, FRF71_11465.
23. (3R)-3-Hydroxytetradecanoyl-[acyl-carrier protein] => trans-Tetradec-2-enoyl-[acp]. (3R)-3-Hydroxytetradecanoyl-[acyl-carrier protein] <=> trans-Tetradec-2-enoyl-[acp] + H2O (R04568, EC 4.2.1.59). Catalysed by 3-hydroxyacyl-[acyl-carrier-protein] dehydratase: fabZ.
24. trans-Tetradec-2-enoyl-[acp] => Tetradecanoyl-[acp]. Tetradecanoyl-[acp] + NAD+ <=> trans-Tetradec-2-enoyl-[acp] + NADH + H+ (R04966, EC 1.3.1.9). Catalysed by enoyl-[acyl-carrier protein] reductase I: fabI; enoyl-[acyl-carrier protein] reductase II: FRF71_03205. Alternatively: Tetradecanoyl-[acp] + NADP+ <=> trans-Tetradec-2-enoyl-[acp] + NADPH + H+ (R04967, EC 1.3.1.10). Catalysed by enoyl-[acyl-carrier protein] reductase I: fabI.
25. Tetradecanoyl-[acp] + Malonyl-[acyl-carrier protein] => 3-Oxohexadecanoyl-[acp]. Tetradecanoyl-[acp] + Malonyl-[acyl-carrier protein] <=> 3-Oxohexadecanoyl-[acp] + CO2 + Acyl-carrier protein (R04968, EC 2.3.1.179). Catalysed by 3-oxoacyl-[acyl-carrier-protein] synthase II: fabF.
26. 3-Oxohexadecanoyl-[acp] => (3R)-3-Hydroxypalmitoyl-[acyl-carrier protein]. (3R)-3-Hydroxypalmitoyl-[acyl-carrier protein] + NADP+ <=> 3-Oxohexadecanoyl-[acp] + NADPH + H+ (R04543, EC 1.1.1.100). Catalysed by 3-oxoacyl-[acyl-carrier protein] reductase: FRF71_05225, FRF71_09700, fabG, FRF71_10625, FRF71_11465.
27. (3R)-3-Hydroxypalmitoyl-[acyl-carrier protein] => trans-Hexadec-2-enoyl-[acp]. (3R)-3-Hydroxypalmitoyl-[acyl-carrier protein] <=> trans-Hexadec-2-enoyl-[acp] + H2O (R04544, EC 4.2.1.59). Catalysed by 3-hydroxyacyl-[acyl-carrier-protein] dehydratase: fabZ.
28. trans-Hexadec-2-enoyl-[acp] => Hexadecanoyl-[acp]. Hexadecanoyl-[acp] + NAD+ <=> trans-Hexadec-2-enoyl-[acp] + NADH + H+ (R04969, EC 1.3.1.9). Catalysed by enoyl-[acyl-carrier protein] reductase I: fabI; enoyl-[acyl-carrier protein] reductase II: FRF71_03205. Alternatively: Hexadecanoyl-[acp] + NADP+ <=> trans-Hexadec-2-enoyl-[acp] + NADPH + H+ (R04970, EC 1.3.1.10). Catalysed by enoyl-[acyl-carrier protein] reductase I: fabI.

Reaction sequence 2:
1. Palmitoyl-CoA => trans-Hexadec-2-enoyl-CoA. Palmitoyl-CoA + FAD <=> trans-Hexadec-2-enoyl-CoA + FADH2 (R01279, EC 1.3.8.7). Catalysed by acyl-CoA dehydrogenase: FRF71_00060, FRF71_01095, FRF71_01190, FRF71_05660, FRF71_06205, FRF71_07290, FRF71_07695, FRF71_13360, FRF71_14415, FRF71_15340.
2. trans-Hexadec-2-enoyl-CoA <=> (S)-3-Hydroxyhexadecanoyl-CoA. (S)-3-Hydroxyhexadecanoyl-CoA <=> trans-Hexadec-2-enoyl-CoA + H2O (R04738, EC 4.2.1.17). Catalysed by enoyl-CoA hydratase: FRF71_02005.
3. (S)-3-Hydroxyhexadecanoyl-CoA <=> 3-Oxopalmitoyl-CoA. (S)-3-Hydroxyhexadecanoyl-CoA + NAD+ <=> 3-Oxopalmitoyl-CoA + NADH + H+ (R04737, EC 1.1.1.35). Catalysed by 3-hydroxyacyl-CoA dehydrogenase: FRF71_09590, FRF71_13265.
4. 3-Oxopalmitoyl-CoA <=> Tetradecanoyl-CoA + Acetyl-CoA. Tetradecanoyl-CoA + Acetyl-CoA <=> CoA + 3-Oxopalmitoyl-CoA (R03991, EC 2.3.1.16). Catalysed by acetyl-CoA acyltransferase: FRF71_01700, FRF71_07240, FRF71_13355.
5. Tetradecanoyl-CoA => trans-Tetradec-2-enoyl-CoA. Tetradecanoyl-CoA + FAD <=> trans-Tetradec-2-enoyl-CoA + FADH2 (R03990, EC 1.3.8.7). Catalysed by acyl-CoA dehydrogenase: FRF71_00060, FRF71_01095, FRF71_01190, FRF71_05660, FRF71_06205, FRF71_07290, FRF71_07695, FRF71_13360, FRF71_14415, FRF71_15340.
6. trans-Tetradec-2-enoyl-CoA <=> (S)-3-Hydroxytetradecanoyl-CoA. (S)-3-Hydroxytetradecanoyl-CoA <=> trans-Tetradec-2-enoyl-CoA + H2O (R04740, EC 4.2.1.17). Catalysed by enoyl-CoA hydratase: FRF71_02005.
7. (S)-3-Hydroxytetradecanoyl-CoA <=> 3-Oxotetradecanoyl-CoA. (S)-3-Hydroxytetradecanoyl-CoA + NAD+ <=> 3-Oxotetradecanoyl-CoA + NADH (R04739, EC 1.1.1.35). Catalysed by 3-hydroxyacyl-CoA dehydrogenase: FRF71_09590, FRF71_13265.
8. 3-Oxotetradecanoyl-CoA <=> Lauroyl-CoA + Acetyl-CoA. Lauroyl-CoA + Acetyl-CoA <=> CoA + 3-Oxotetradecanoyl-CoA (R03858, EC 2.3.1.16). Catalysed by acetyl-CoA acyltransferase: FRF71_01700, FRF71_07240, FRF71_13355.
9. Lauroyl-CoA => 2-trans-Dodecenoyl-CoA. Lauroyl-CoA + FAD <=> 2-trans-Dodecenoyl-CoA + FADH2 (R03857, EC 1.3.8.7). Catalysed by acyl-CoA dehydrogenase: FRF71_00060, FRF71_01095, FRF71_01190, FRF71_05660, FRF71_06205, FRF71_07290, FRF71_07695, FRF71_13360, FRF71_14415, FRF71_15340.
10. 2-trans-Dodecenoyl-CoA <=> (S)-3-Hydroxydodecanoyl-CoA. (S)-3-Hydroxydodecanoyl-CoA <=> 2-trans-Dodecenoyl-CoA + H2O (R04170, EC 4.2.1.17). Catalysed by enoyl-CoA hydratase: FRF71_02005.
11. (S)-3-Hydroxydodecanoyl-CoA <=> 3-Oxododecanoyl-CoA. (S)-3-Hydroxydodecanoyl-CoA + NAD+ <=> 3-Oxododecanoyl-CoA + NADH + H+ (R04741, EC 1.1.1.35). Catalysed by 3-hydroxyacyl-CoA dehydrogenase: FRF71_09590, FRF71_13265.
12. 3-Oxododecanoyl-CoA <=> Decanoyl-CoA + Acetyl-CoA. Decanoyl-CoA + Acetyl-CoA <=> CoA + 3-Oxododecanoyl-CoA (R04742, EC 2.3.1.16). Catalysed by acetyl-CoA acyltransferase: FRF71_01700, FRF71_07240, FRF71_13355.
13. Decanoyl-CoA => trans-Dec-2-enoyl-CoA. Decanoyl-CoA + FAD <=> trans-Dec-2-enoyl-CoA + FADH2 (R04754, EC 1.3.8.7). Catalysed by acyl-CoA dehydrogenase: FRF71_00060, FRF71_01095, FRF71_01190, FRF71_05660, FRF71_06205, FRF71_07290, FRF71_07695, FRF71_13360, FRF71_14415, FRF71_15340.
14. trans-Dec-2-enoyl-CoA <=> (S)-Hydroxydecanoyl-CoA. (S)-Hydroxydecanoyl-CoA <=> trans-Dec-2-enoyl-CoA + H2O (R04744, EC 4.2.1.17). Catalysed by enoyl-CoA hydratase: FRF71_02005.
15. (S)-Hydroxydecanoyl-CoA <=> 3-Oxodecanoyl-CoA. (S)-Hydroxydecanoyl-CoA + NAD+ <=> 3-Oxodecanoyl-CoA + NADH + H+ (R04743, EC 1.1.1.35). Catalysed by 3-hydroxyacyl-CoA dehydrogenase: FRF71_09590, FRF71_13265.
16. 3-Oxodecanoyl-CoA <=> Octanoyl-CoA + Acetyl-CoA. Octanoyl-CoA + Acetyl-CoA <=> CoA + 3-Oxodecanoyl-CoA (R03778, EC 2.3.1.16). Catalysed by acetyl-CoA acyltransferase: FRF71_01700, FRF71_07240, FRF71_13355.
17. Octanoyl-CoA => trans-Oct-2-enoyl-CoA. Octanoyl-CoA + FAD <=> trans-Oct-2-enoyl-CoA + FADH2 (R03777, EC 1.3.8.7). Catalysed by acyl-CoA dehydrogenase: FRF71_00060, FRF71_01095, FRF71_01190, FRF71_05660, FRF71_06205, FRF71_07290, FRF71_07695, FRF71_13360, FRF71_14415, FRF71_15340.
18. trans-Oct-2-enoyl-CoA <=> (S)-3-Hydroxyoctanoyl-CoA. (S)-3-Hydroxyoctanoyl-CoA <=> trans-Oct-2-enoyl-CoA + H2O (R04746, EC 4.2.1.17). Catalysed by enoyl-CoA hydratase: FRF71_02005.
19. (S)-3-Hydroxyoctanoyl-CoA <=> 3-Oxooctanoyl-CoA. (S)-3-Hydroxyoctanoyl-CoA + NAD+ <=> 3-Oxooctanoyl-CoA + NADH + H+ (R04745, EC 1.1.1.35). Catalysed by 3-hydroxyacyl-CoA dehydrogenase: FRF71_09590, FRF71_13265.
20. 3-Oxooctanoyl-CoA <=> Hexanoyl-CoA + Acetyl-CoA. Hexanoyl-CoA + Acetyl-CoA <=> CoA + 3-Oxooctanoyl-CoA (R04747, EC 2.3.1.16). Catalysed by acetyl-CoA acyltransferase: FRF71_01700, FRF71_07240, FRF71_13355.
21. Hexanoyl-CoA => trans-Hex-2-enoyl-CoA. Hexanoyl-CoA + FAD <=> trans-Hex-2-enoyl-CoA + FADH2 (R04751, EC 1.3.8.7). Catalysed by acyl-CoA dehydrogenase: FRF71_00060, FRF71_01095, FRF71_01190, FRF71_05660, FRF71_06205, FRF71_07290, FRF71_07695, FRF71_13360, FRF71_14415, FRF71_15340.
22. trans-Hex-2-enoyl-CoA <=> (S)-Hydroxyhexanoyl-CoA. (S)-Hydroxyhexanoyl-CoA <=> trans-Hex-2-enoyl-CoA + H2O (R04749, EC 4.2.1.17). Catalysed by enoyl-CoA hydratase: FRF71_02005.
23. (S)-Hydroxyhexanoyl-CoA <=> 3-Oxohexanoyl-CoA. (S)-Hydroxyhexanoyl-CoA + NAD+ <=> 3-Oxohexanoyl-CoA + NADH + H+ (R04748, EC 1.1.1.35). Catalysed by 3-hydroxyacyl-CoA dehydrogenase: FRF71_09590, FRF71_13265.
24. 3-Oxohexanoyl-CoA <=> Butanoyl-CoA + Acetyl-CoA. Acetyl-CoA + Butanoyl-CoA <=> CoA + 3-Oxohexanoyl-CoA (R01177, EC 2.3.1.16, 2.3.1.9). Catalysed by acetyl-CoA C-acetyltransferase: FRF71_00045, FRF71_00050, FRF71_05165, FRF71_12825, FRF71_15325, FRF71_15330; acetyl-CoA acyltransferase: FRF71_01700, FRF71_07240, FRF71_13355.
25. Butanoyl-CoA <=> Crotonoyl-CoA. Butanoyl-CoA + FAD <=> FADH2 + Crotonoyl-CoA (R01175, EC 1.3.8.7). Catalysed by acyl-CoA dehydrogenase: FRF71_00060, FRF71_01095, FRF71_01190, FRF71_05660, FRF71_06205, FRF71_07290, FRF71_07695, FRF71_13360, FRF71_14415, FRF71_15340.
26. Crotonoyl-CoA <=> (S)-3-Hydroxybutanoyl-CoA. (S)-3-Hydroxybutanoyl-CoA <=> Crotonoyl-CoA + H2O (R03026, EC 4.2.1.17). Catalysed by enoyl-CoA hydratase: FRF71_02005.
27. (S)-3-Hydroxybutanoyl-CoA <=> Acetoacetyl-CoA. (S)-3-Hydroxybutanoyl-CoA + NAD+ <=> Acetoacetyl-CoA + NADH + H+ (R01975, EC 1.1.1.35). Catalysed by 3-hydroxyacyl-CoA dehydrogenase: FRF71_09590, FRF71_13265.
28. Acetoacetyl-CoA <=> Acetyl-CoA. 2 Acetyl-CoA <=> CoA + Acetoacetyl-CoA (R00238, EC 2.3.1.16, 2.3.1.9). Catalysed by acetyl-CoA C-acetyltransferase: FRF71_00045, FRF71_00050, FRF71_05165, FRF71_12825, FRF71_15325, FRF71_15330; acetyl-CoA acyltransferase: FRF71_01700, FRF71_07240, FRF71_13355.

Reaction sequence 3 (genes listed for only part of it):
1. Acetyl-CoA => Malonyl-CoA. ATP + Acetyl-CoA + HCO3- <=> ADP + Orthophosphate + Malonyl-CoA (R00742, EC 6.4.1.2). Catalysed by acetyl-CoA carboxylase, biotin carboxylase subunit: accC (FRF71_12260); acetyl-CoA carboxylase carboxyl transferase subunit alpha: FRF71_11505; acetyl-CoA carboxylase carboxyl transferase subunit beta: FRF71_00125; acetyl-CoA carboxylase biotin carboxyl carrier protein: accB (FRF71_12265).
2. Malonyl-CoA => Malonyl-[acyl-carrier protein]. Malonyl-CoA + Acyl-carrier protein <=> CoA + Malonyl-[acyl-carrier protein] (R01626, EC 2.3.1.39). Catalysed by [acyl-carrier-protein] S-malonyltransferase: fabD (FRF71_10460).
3. From the substrate of step 1: Acetyl-CoA => Acetyl-[acyl-carrier protein]. Reaction R01624. No gene is listed for this step.
4. Acetyl-[acyl-carrier protein] + Malonyl-[acyl-carrier protein] => Acetoacetyl-[acp]. Reaction R04355 (fabF), as in step 1 of reaction sequence 1.
  Alternative to steps 3-4: Acetyl-CoA + Malonyl-[acyl-carrier protein] => Acetoacetyl-[acp]. Acetyl-CoA + Malonyl-[acyl-carrier protein] <=> Acetoacetyl-[acp] + CoA + CO2 (R10707, EC 2.3.1.180). Catalysed by 3-oxoacyl-[acyl-carrier-protein] synthase III: FRF71_14440.

Further reactions:
  Hexadecanoic acid => Palmitoyl-CoA. ATP + Hexadecanoic acid + CoA <=> AMP + Palmitoyl-CoA + Diphosphate (R01280, EC 6.2.1.3). Catalysed by long-chain-fatty-acid---CoA ligase: FRF71_05955, FRF71_06345.
  Hexadecanoyl-[acp] => 3-Oxostearoyl-[acp]. Hexadecanoyl-[acp] + Malonyl-[acyl-carrier protein] <=> 3-Oxostearoyl-[acp] + Acyl-carrier protein + CO2 (R07762, EC 2.3.1.179). Catalysed by 3-oxoacyl-[acyl-carrier-protein] synthase II: fabF.
  3-Oxostearoyl-[acp] => (3R)-3-Hydroxyoctadecanoyl-[acyl-carrier protein]. 3-Oxostearoyl-[acp] + NADPH + H+ <=> (3R)-3-Hydroxyoctadecanoyl-[acyl-carrier protein] + NADP+ (R07763, EC 1.1.1.100). Catalysed by 3-oxoacyl-[acyl-carrier protein] reductase: FRF71_05225, FRF71_09700, fabG, FRF71_10625, FRF71_11465.
  (3R)-3-Hydroxyoctadecanoyl-[acyl-carrier protein] => (2E)-Octadecenoyl-[acp]. (3R)-3-Hydroxyoctadecanoyl-[acyl-carrier protein] <=> (2E)-Octadecenoyl-[acp] + H2O (R07764, EC 2.3.1.-, 4.2.1.-). Catalysed by 3-hydroxyacyl-[acyl-carrier-protein] dehydratase: fabZ.
  (2E)-Octadecenoyl-[acp] => Octadecanoyl-[acyl-carrier protein]. (2E)-Octadecenoyl-[acp] + NADH + H+ <=> Octadecanoyl-[acyl-carrier protein] + NAD+ (R07765, EC 1.3.1.9). Catalysed by enoyl-[acyl-carrier protein] reductase I: fabI; enoyl-[acyl-carrier protein] reductase II: FRF71_03205.

The pathway described above: Fatty acid metabolism - Novosphingobium ginsenosidimutans
KEGG pathway ngf01212
Class: Pathway map

Modules complete in this genome:
  beta-Oxidation, acyl-CoA synthesis (M00086)
  Fatty acid biosynthesis, initiation (M00082)
  Fatty acid biosynthesis, elongation (M00083)
  beta-Oxidation (M00087)
